One subsystem of 2702.299 (emmamglass/Gardnerella_Pangenome), a genome-scale metabolic model of Gardnerella vaginalis: 15 reactions and 16 genes.
The model file names no subsystems; reactions are grouped by the subsystem or pathway that their identifiers have in BiGG, VMH, KEGG or MetaCyc, so a group may be only a fragment of its pathway.
Identifiers like lre:Lreu_0199 are KEGG genes, often of other species, which seem to stand in for this genome's matching genes.

reaction | equation | compartment | EC | gene rule | PMID
Gaba Transaminase | GABA + 2-Oxoglutarate <=> 4-Oxobutanoate + L-Glutamate | cytosol | 2.6.1.19 | lre:Lreu_0199 | -
Glutamate-Ammonia Ligase | NH3 + L-Glutamate + ATP => L-Glutamine + ADP + Phosphate + H+ | cytosol | 6.3.1.2 | lre:Lreu_1202 | -
GLUN | H2O + L-Glutamine => NH3 + L-Glutamate | cytosol | 3.5.1.2, 3.5.1.38, 6.3.5.4 | lrr:N134_07020 or lrt:LRI_1037 or lrt:LRI_1036 or haxi:HAALTHF_04080n | -
Glucosamine--Fructose-6-Phosphate Aminotransferase (Isomerizing) | L-Glutamine + D-fructose-6-phosphate <=> L-Glutamate + D-Glucosamine phosphate | cytosol | 2.6.1.16 | lor:AYI71_15200 | -
2-oxoglutarate-glutamate aminotransferase | 2-Oxoglutarate + L-Aspartate <=> L-Glutamate + Oxaloacetate | cytosol | 2.6.1.1 | barb:AOA66_0838 | -
AS | H2O + ATP + L-Aspartate + L-Glutamine => PPi + AMP + L-Glutamate + 2 H+ + L-Asparagine | cytosol | 6.3.5.4 | lre:Lreu_1938 | -
ASNN | H2O + L-Asparagine => NH3 + L-Aspartate | cytosol | 3.5.1.1, 3.5.1.38 | lcr:LCRIS_01711 or lec:LGMK_02530 | -
ARGSS | Citrulline + ATP + L-Aspartate => L-Argininosuccinate + PPi + AMP + 2 H+ | cytosol | 6.3.4.5 | lru:HMPREF0538_21985 | -
2-(Nomega-L-arginino)succinate arginine-lyase (fumarate-forming) | L-Argininosuccinate <=> L-Arginine + Fumarate | cytosol | 4.3.2.1 | lru:HMPREF0538_21986 | -
L-Aspartate ammonia-lyase | L-Aspartate <=> NH3 + Fumarate | cytosol | 3.5.1.38, 4.3.1.1 | - | -
Aspartate Racemase | L-Aspartate <=> D-Aspartate | cytosol | 5.1.1.13 | lru:HMPREF0538_21486 | -
L-Aspartate:ammonia ligase (AMP-forming) | ATP + NH3 + L-Aspartate => PPi + AMP + 2 H+ + L-Asparagine | cytosol | 6.3.1.1, 6.3.5.4 | lre:Lreu_1885 | -
Succinate-Semialdehyde Dehydrogenase (Nad(P)+) | H2O + NADP + 4-Oxobutanoate <=> NADPH + Succinate + 2 H+ | cytosol | 1.2.1.16, 1.2.1.79 | lor:AYI71_09195 | -
Succinate-semialdehyde dehydrogenase | H2O + NAD + 4-Oxobutanoate <=> NADH + Succinate + 2 H+ | cytosol | 1.2.1.16, 1.2.1.24 | lor:AYI71_09195 | -
L-Alanine:NAD+ oxidoreductase (deaminating) | H2O + NAD + L-Alanine <=> NADH + NH3 + Pyruvate + H+ | cytosol | 1.4.1.1 | - | -

Genes: lre:Lreu_1202, lru:HMPREF0538_21985, lrr:N134_07020, lrt:LRI_1037, lrt:LRI_1036, haxi:HAALTHF_04080n, lru:HMPREF0538_21986, lru:HMPREF0538_21486, lre:Lreu_0199, lcr:LCRIS_01711, lec:LGMK_02530, lre:Lreu_1885, lor:AYI71_15200, lor:AYI71_09195, lre:Lreu_1938, barb:AOA66_0838

Subsystem: Alanine, aspartate and glutamate metabolism